Flavonoid, isoflavonoid, and polyphenol metabolism in Bacillus cereus Rock3 29
Subsystem of AGORA2 Bacillus cereus Rock3 29, a genome-scale metabolic model of Bacillus cereus Rock3 29, version 2.01. It holds 33 reactions and 23 genes.

reaction | equation | compartment | EC | gene rule | PMID
AHDNMT: S-Adenosyl-L-methionine:Anhalonidine O-methyltransferase | Anhalonidine + S-Adenosyl-L-methionine <=> S-Adenosyl-L-homocysteine + Anhalonine + H+ | cytosol | - | BCERE0020_RS05385 or WP_000428841.1 | -
AKMT: S-adenosyl-L-methionine:aklanonate O-methyltransferase | Aklanonic acid + S-Adenosyl-L-methionine <=> S-Adenosyl-L-homocysteine + Aklanonic acid methyl ester | cytosol | - | BCERE0020_RS05385 or WP_000428841.1 | -
AMZMT: S-Adenosyl-L-methionine:zymosterol C-methyltransferase | S-Adenosyl-L-methionine + zymosterol <=> S-Adenosyl-L-homocysteine + Fecosterol + H+ | cytosol | - | BCERE0020_RS10040 or WP_000679621.1 | -
CARTNLMT: S-Adenosyl-L-methionine: Cycloartenol Methyltransferase | S-Adenosyl-L-methionine + Cycloartenol <=> 24-Methylenecycloartanol + S-Adenosyl-L-homocysteine + H+ | cytosol | - | BCERE0020_RS10040 or WP_000679621.1 | -
CTHNMT: S-Adenosyl-L-methionine:D-cathine N-methyltransferase | S-Adenosyl-L-methionine + Cathine <=> S-Adenosyl-L-homocysteine + H+ + (+)-Pseudoephedrine | cytosol | - | WP_000428841.1 or BCERE0020_RS05385 | -
DMPTCNMT: S-adenosyl-L-methionine:4-demethylpremithramycinone O-methyltransferase | 4-Demethylpremithramycinone + S-Adenosyl-L-methionine <=> S-Adenosyl-L-homocysteine + H+ + Premithramycinone | cytosol | - | WP_000428841.1 or BCERE0020_RS05385 | -
DMSDMT: S-adenosyl-L-methionine:demethylspheroidene O-methyltransferase | S-Adenosyl-L-methionine + Hydroxyspirilloxanthin <=> S-Adenosyl-L-homocysteine + H+ + Spirilloxanthin | cytosol | - | WP_000428841.1 or BCERE0020_RS05385 | -
DMSDNMT: S-adenosyl-L-methionine:demethylspheroidene O-methyltransferase | 3,4-Dehydrorhodopin + S-Adenosyl-L-methionine <=> S-Adenosyl-L-homocysteine + Anhydrorhodovibrin + H+ | cytosol | - | WP_000428841.1 or BCERE0020_RS05385 | -
DMSPDMT: S-adenosyl-L-methionine:demethylspheroidene O-methyltransferase | S-Adenosyl-L-methionine + Demethylspheroidene <=> S-Adenosyl-L-homocysteine + H+ + Spheroidene | cytosol | - | BCERE0020_RS05385 or WP_000428841.1 | -
DMSPDNMT: S-adenosyl-L-methionine:demethylspheroidene O-methyltransferase | 3,4-Dihydrorhodovibrin + S-Adenosyl-L-methionine <=> S-Adenosyl-L-homocysteine + H+ + 3,4,3,4-Tetrahydrospirilloxanthin | cytosol | - | WP_000428841.1 or BCERE0020_RS05385 | -
DMTHSMT: S-adenosyl-L-methionine:demethylspheroidene O-methyltransferase | S-Adenosyl-L-methionine + Rhodopin <=> 3,4-Dihydroanhydrorhodovibrin + S-Adenosyl-L-homocysteine + H+ | cytosol | - | WP_000428841.1 or BCERE0020_RS05385 | -
FMLTNMT: S-Adenosyl-L-methionine: Floramultine O-methyltransferase | S-Adenosyl-L-methionine + Floramultine <=> S-Adenosyl-L-homocysteine + H+ + Kreysigine | cytosol | - | BCERE0020_RS05385 or WP_000428841.1 | -
HMBQMT: S-Adenosyl-L-methionine: 2-Hexaprenyl-6-methoxy-1,4-benzoquinone methyltransferase | 2-Hexaprenyl-6-methoxy-1,4-benzoquinone + S-Adenosyl-L-methionine <=> 2-Hexaprenyl-3-methyl-6-methoxy-1,4-benzoquinone + S-Adenosyl-L-homocysteine + H+ | cytosol | - | WP_000428841.1 or BCERE0020_RS05385 | -
HPHPMT: S-Adenosyl-L-methionine: 2-Hexaprenyl-6-hydroxyphenol methyltransferase | 2-Hexaprenyl-6-hydroxyphenol + S-Adenosyl-L-methionine <=> 2-Hexaprenyl-6-methoxyphenol + S-Adenosyl-L-homocysteine + H+ | cytosol | - | WP_000428841.1 or BCERE0020_RS05385 | -
IACBNMT: S-Adenosyl-L-methionine:Isoandrocymbine O-methyltransferase | S-Adenosyl-L-methionine + Isoandrocymbine <=> S-Adenosyl-L-homocysteine + H+ + O-Methylandrocymbine | cytosol | - | BCERE0020_RS05385 or WP_000428841.1 | -
JHIIIMT: S-adenosyl-L-methionine:juvenile hormone III acid O-methyltransferase | S-Adenosyl-L-methionine + Juvenile hormone III acid <=> S-Adenosyl-L-homocysteine + Juvenile hormone III | cytosol | - | WP_000428841.1 or BCERE0020_RS05385 | -
MBQMT: S-adenosyl-L-methionine:2-methyl-6-phytyl-1,4-benzoquinol C3-methyltransferase | 2-Methyl-6-phytylquinol + S-Adenosyl-L-methionine <=> 2,3-Dimethyl-5-phytylquinol + S-Adenosyl-L-homocysteine + H+ | cytosol | - | BCERE0020_RS05385 or WP_000428841.1 | -
MDHHTMT: S-adenosyl-L-methionine:16-methoxy-2,3-dihydro-3-hydroxytabersonine N-methyltransferase | 16-Methoxy-2,3-dihydro-3-hydroxytabersonine + S-Adenosyl-L-methionine <=> S-Adenosyl-L-homocysteine + Deacetoxyvindoline + H+ | cytosol | - | BCERE0020_RS07060 or WP_000851101.1 | -
NEDNMT: S-Adenosyl-L-methionine:norephedrine N-methyltransferase | S-Adenosyl-L-methionine + Norephedrine <=> S-Adenosyl-L-homocysteine + Ephedrine + H+ | cytosol | - | BCERE0020_RS05385 or WP_000428841.1 | -
NGNTMT: S-adenosyl-L-methionine:nogalonic-acid O-methyltransferase | S-Adenosyl-L-methionine + Nogalonic acid <=> S-Adenosyl-L-homocysteine + Nogalonic acid methyl ester | cytosol | - | BCERE0020_RS05385 or WP_000428841.1 | -
DOLH: Deoxylimonate A-ring-lactonohydrolase | Deoxylimonate + H2O <=> Deoxylimononic acid D-ring-lactone + H+ | cytosol | - | BCERE0020_RS08270 or BCERE0020_RS22105 | -
HCCOAHCLT: hydroxycinnamoyl-CoA:anthocyanidin 3,5-diglucoside 5-O-glucoside-6-O-hydroxycinnamoyltransferase | Caffeoyl-CoA + Pelargonidin 3,5-di-beta-D-glucoside <=> CoA + H+ + Pelargonidin 3-glucoside 5-caffeoylglucoside | cytosol | - | BCERE0020_RS00250 | -
HCCOAHCMLT: hydroxycinnamoyl-CoA:anthocyanidin 3,5-diglucoside 5-O-glucoside-6-O-hydroxycinnamoyltransferase | Caffeoyl-CoA + Delphinidin 3,5-diglucoside <=> CoA + Delphinidin 3-glucoside 5-caffoyl-glucoside + H+ | cytosol | - | BCERE0020_RS00250 | -
HCCOAHCT: hydroxycinnamoyl-CoA:anthocyanidin 3,5-diglucoside 5-O-glucoside-6-O-hydroxycinnamoyltransferase | 4-coumaroyl-CoA(4-) + Pelargonidin 3,5-di-beta-D-glucoside <=> Pelargonidin 3-O-beta-D-glucoside 5-O-(6-coumaroyl-beta-D-glucoside) + CoA | cytosol | - | BCERE0020_RS00250 | -
HCLCOAHCT: hydroxycinnamoyl-CoA:anthocyanidin 3,5-diglucoside 5-O-glucoside-6-O-hydroxycinnamoyltransferase | 4-coumaroyl-CoA(4-) + Delphinidin 3,5-diglucoside <=> Delphinidin 3-O-beta-D-glucoside 5-O-(6-coumaroyl-beta-D-glucoside) + CoA | cytosol | - | BCERE0020_RS00250 | -
HCMLCOAHCLT: hydroxycinnamoyl-CoA:anthocyanidin 3,5-diglucoside 5-O-glucoside-6-O-hydroxycinnamoyltransferase | Caffeoyl-CoA + Cyanin <=> Cyanidin 3-glucoside 5-caffeoylglucoside + CoA + H+ | cytosol | - | BCERE0020_RS00250 | -
HCMLCOAHCT: hydroxycinnamoyl-CoA:anthocyanidin 3,5-diglucoside 5-O-glucoside-6-O-hydroxycinnamoyltransferase | 4-coumaroyl-CoA(4-) + Cyanin <=> Cyanidin 3-O-beta-D-glucoside 5-O-(6-coumaroyl-beta-D-glucoside) + CoA | cytosol | - | BCERE0020_RS00250 | -
KVTNHHL: Kievitone-hydrate hydro-lyase | Kievitone hydrate <=> H2O + Kievitone | cytosol | - | BCERE0020_RS17025 | -
MNDLTOR: (R)-mandelate:NAD+ 2-oxidoreductase | NAD+ + (R)-Mandelate <=> Benzoylformate + H+ + NADH | cytosol | - | BCERE0020_RS17425 or WP_000414844.1 or WP_000039420.1 or BCERE0020_RS10930 | -
RCTRNLOR: (R)-(+)-Citronellal:NAD+ Oxidoreductase | H2O + NAD+ + (R)-(+)-Citronellal <=> Citronellate + 2 H+ + NADH | cytosol | - | BCERE0020_RS17425 or BCERE0020_RS10930 or WP_000039420.1 or WP_000414844.1 | -
SCTRNLOR: (S)-(-)-Citronellal:NAD+ Oxidoreductase | H2O + NAD+ + (S)-3,7-Dimethyloct-6-enal <=> Citronellate + 2 H+ + NADH | cytosol | - | BCERE0020_RS17425 or WP_000414844.1 or WP_000039420.1 or BCERE0020_RS10930 | -
VXNTHNNI: violaxanthin-neoxanthin isomerase (epoxide-opening) | Violaxanthin <=> Neoxanthin | cytosol | - | WP_000846739.1 or WP_001033547.1 or WP_000134950.1 or BCERE0020_RS27285 or WP_001042060.1 or WP_000208273.1 or WP_000102868.1 or WP_000264991.1 or WP_001166469.1 | -
VXTHNNXI: violaxanthin-neoxanthin isomerase (epoxide-opening) | 9-cis-Neoxanthin <=> 9-cis-Violaxanthin | cytosol | - | WP_000846739.1 or WP_001033547.1 or WP_000134950.1 or BCERE0020_RS27285 or WP_000208273.1 or WP_001042060.1 or WP_000102868.1 or WP_000264991.1 or WP_001166469.1 | -

Genes: BCERE0020_RS05385, WP_000428841.1, BCERE0020_RS10040, WP_000679621.1, BCERE0020_RS08270, BCERE0020_RS22105, BCERE0020_RS00250, BCERE0020_RS17025, BCERE0020_RS07060, WP_000851101.1, BCERE0020_RS17425, WP_000414844.1, WP_000039420.1, BCERE0020_RS10930, WP_000846739.1, WP_001033547.1, WP_000134950.1, BCERE0020_RS27285, WP_001042060.1, WP_000208273.1, WP_000102868.1, WP_000264991.1, WP_001166469.1